Terpenoid backbone biosynthesis in an organism or community that the file does not name
Subsystem of bin_45 (hariszaf/microbetag), a genome-scale metabolic model of an organism or community that the file does not name. It holds 14 reactions and 1 gene.
The model file names no subsystems; reactions are grouped by the subsystem or pathway that their identifiers have in BiGG, VMH, KEGG or MetaCyc, so a group may be only a fragment of its pathway.

reaction | equation | compartment | EC | gene rule | PMID
rxn03958_c0: 1-Deoxy-D-xylulose-5-phosphate isomeroreductase | 1-deoxy-D-xylulose5-phosphate + NADPH + H+ -> 2-C-methyl-D-erythritol4-phosphate + NADP | cytosol | 1.1.1.267 | - | -
rxn03907_c0: CTP: 2-C-Methyl-D-erythritol 4-phosphate cytidylyltransferase | CTP + 2-C-methyl-D-erythritol4-phosphate -> PPi + 4--cytidine5-diphospho-2-C-methyl-D-erythritol | cytosol | 2.7.7.60 | - | -
rxn03908_c0: ATP:4-(Cytidine 5'-diphospho)-2-C-methyl-D-erythritol 2-phosphotransferase | 4--cytidine5-diphospho-2-C-methyl-D-erythritol + ATP -> ADP + H+ + 2-phospho-4--cytidine5-diphospho-2-C-methyl-D-erythritol | cytosol | 2.7.1.148 | - | -
rxn03910_c0: 2-Phospho-4-(cytidine 5'-diphospho)-2-C-methyl-D-erythritol CMP-lyase (cyclizing) | 2-phospho-4--cytidine5-diphospho-2-C-methyl-D-erythritol -> 2-C-methyl-D-erythritol2-4-cyclodiphosphate + CMP | cytosol | 4.6.1.12 | - | -
rxn14070_c0: (E)-4-hydroxy-3-methylbut-2-en-1-yl-diphosphate:oxidized ferredoxinoxidoreductase (hydrating) | 2 H+ + 2-C-methyl-D-erythritol2-4-cyclodiphosphate + 2 Reducedferredoxin -> H2O + 1-Hydroxy-2-methyl-2-butenyl 4-diphosphate + 2 Oxidizedferredoxin | cytosol | 1.17.7.1 | - | -
rxn08352_c0: 1-hydroxy-2-methyl-2-(E)-butenyl 4-diphosphate reductase (dmpp) | 1-Hydroxy-2-methyl-2-butenyl 4-diphosphate + NADH + H+ -> DMAPP + H2O + NAD | cytosol | 1.17.1.2 | - | -
rxn01213_c0: Dimethylallyl-diphosphate:isopentenyl-diphosphate | Isopentenyldiphosphate + DMAPP -> Geranyldiphosphate + PPi + H+ | cytosol | 2.5.1.1 | - | -
rxn01466_c0: Geranyl-diphosphate:isopentenyl-diphosphate geranyltrans-transferase | Isopentenyldiphosphate + Geranyldiphosphate -> PPi + H+ + Farnesyldiphosphate | cytosol | 2.5.1.10 | - | -
rxn01486_c0: trans,trans-Farnesyl-diphosphate:isopentenyl-diphosphate farnesyltranstransferase | Isopentenyldiphosphate + Farnesyldiphosphate -> Geranylgeranyl diphosphate + PPi + H+ | cytosol | 2.5.1.29 | bin_45.peg.60 | -
rxn16108_c0: (2E,6E)-farnesyl-diphosphate:isopentenyl-diphosphate farnesyltranstransferase (adding 4 isopentenyl units) | 4 Isopentenyldiphosphate + Farnesyldiphosphate -> 4 PPi + 4 H+ + all-trans-Heptaprenyl diphosphate | cytosol | 2.5.1.30 | - | -
rxn04113_c0: isopentenyl-diphosphate:NAD(P)+ oxidoreductase | NADPH + H+ + 1-Hydroxy-2-methyl-2-butenyl 4-diphosphate -> H2O + NADP + Isopentenyldiphosphate | cytosol | 1.17.1.2 | - | -
rxn04308_c0: (2E,6E)-farnesyl-diphosphate:isopentenyl-diphosphate cistransferase (adding 8 isopentenyl units) | 7 Isopentenyldiphosphate + trans,trans,cis-Geranylgeranyl diphosphate -> 7 PPi + 7 H+ + Bactoprenyl diphosphate | cytosol | 2.5.1.31 | - | -
rxn01501_c0: (R)-Mevalonate:NADP+ oxidoreductase (CoA acylating) | 2 NADPH + 2 H+ + HMG-CoA -> Mevalonic acid + 2 NADP + CoA | cytosol | 1.1.1.34 | - | -
rxn20839_c0: isopentenyl phosphate kinase | ATP + H+ + Isopentenyl phosphate -> ADP + Isopentenyldiphosphate | cytosol | 2.7.4.-, 2.7.4.26 | - | -